One subsystem of AGORA2 Streptococcus agalactiae LMG 15084, a genome-scale metabolic model of Streptococcus agalactiae LMG 15084, version 2.01: 18 reactions and 2 genes.

1. Hydrolysis of L-alanyl-L-aspartate, EC 3.4.11.23
   L-alanyl-L-aspartate + H2O ⇌ L-alanine + L-aspartate  (cytosol)
   Genes: SAG0083_RS118450 or QOR44_RS04050
   MetaNetX MNXR63966

2. Hydrolysis of L-alanyl-L-glutamine, EC 3.4.11.23
   L-alanyl-L-glutamine + H2O ⇌ L-alanine + L-glutamine  (cytosol)
   Genes: SAG0083_RS118450 or QOR44_RS04050
   MetaNetX MNXR63967

3. Hydrolysis of L-alanyl-L-glutamate, EC 3.4.11.23
   L-alanyl-L-glutamate + H2O ⇌ L-alanine + L-glutamate  (cytosol)
   Genes: SAG0083_RS118450 or QOR44_RS04050
   MetaNetX MNXR46338

4. Hydrolysis of L-alanylglycine, EC 3.4.11.23
   L-alanylglycine + H2O ⇌ L-alanine + Glycine  (cytosol)
   Genes: SAG0083_RS118450 or QOR44_RS04050
   MetaNetX MNXR63968

5. Hydrolysis of L-alanyl-L-histidine, EC 3.4.11.23
   L-alanyl-L-histidine + H2O ⇌ L-alanine + L-histidine  (cytosol)
   Genes: QOR44_RS04050 or SAG0083_RS118450
   MetaNetX MNXR63969

6. Hydrolysis of L-alanyl-L-leucine, EC 3.4.11.23
   L-alanyl-L-leucine + H2O ⇌ L-alanine + L-leucine  (cytosol)
   Genes: QOR44_RS04050 or SAG0083_RS118450
   MetaNetX MNXR14387

7. Hydrolysis of L-alanyl-L-threonine, EC 3.4.11.23
   L-alanyl-L-threonine + H2O ⇌ L-alanine + L-threonine  (cytosol)
   Genes: QOR44_RS04050 or SAG0083_RS118450
   MetaNetX MNXR80879

8. Hydrolysis of L-methionyl-L-alanine, EC 3.4.11.23
   H2O + L-methionyl-L-alanine ⇌ L-alanine + L-methionine  (cytosol)
   Genes: QOR44_RS04050 or SAG0083_RS118450
   MetaNetX MNXR80876

9. Hydrolysis of Glycyl-L-methionine, EC 3.4.11.23
   Glycyl-L-methionine + H2O ⇌ Glycine + L-methionine  (cytosol)
   Genes: QOR44_RS04050 or SAG0083_RS118450
   MetaNetX MNXR63965

10. Hydrolysis of Glycyl-L-asparagine, EC 3.4.11.23
   Glycyl-L-asparagine + H2O ⇌ L-asparagine + Glycine  (cytosol)
   Genes: QOR44_RS04050 or SAG0083_RS118450
   MetaNetX MNXR63971

11. Hydrolysis of Glycyl-L-aspartate, EC 3.4.11.23
   Glycyl-L-aspartate + H2O ⇌ L-aspartate + Glycine  (cytosol)
   Genes: SAG0083_RS118450 or QOR44_RS04050
   MetaNetX MNXR63975

12. Hydrolysis of Glycyl-L-glutamine, EC 3.4.11.23
   Glycyl-L-glutamine + H2O ⇌ L-glutamine + Glycine  (cytosol)
   Genes: SAG0083_RS118450 or QOR44_RS04050
   MetaNetX MNXR63972

13. Hydrolysis of Glycyl-L-glutamate, EC 3.4.11.23
   Glycyl-L-glutamate + H2O ⇌ L-glutamate + Glycine  (cytosol)
   Genes: QOR44_RS04050 or SAG0083_RS118450
   MetaNetX MNXR63973

14. Hydrolysis of Glycylleucine, EC 3.4.11.2
   Glycylleucine + H2O ⇌ Glycine + L-leucine  (cytosol)
   Genes: SAG0083_RS118450 or QOR44_RS04050
   MetaNetX MNXR100349

15. Hydrolysis of Glycylphenylalanine, EC 3.4.11.2
   Glycylphenylalanine + H2O ⇌ Glycine + L-phenylalanine  (cytosol)
   Genes: QOR44_RS04050 or SAG0083_RS118450
   MetaNetX MNXR100357

16. Hydrolysis of Prolylglycine, EC 3.4.13.18
   Glycylproline + H2O ⇌ Glycine + L-proline  (cytosol)
   Genes: QOR44_RS04050 or SAG0083_RS118450
   MetaNetX MNXR100360

17. Hydrolysis of Glycyl-L-tyrosine, EC 3.4.11.23
   Glycyl-L-tyrosine + H2O ⇌ Glycine + L-tyrosine  (cytosol)
   Genes: SAG0083_RS118450 or QOR44_RS04050
   MetaNetX MNXR29607

18. Gly-Cys aminopeptidase
   Gly-Cys + H2O → L-cysteine + Glycine  (cytosol)
   Genes: QOR44_RS04050 or SAG0083_RS118450
   MetaNetX MNXR29604

Genes: SAG0083_RS118450, QOR44_RS04050

Subsystem: Peptide metabolism